glutathionylspermidine biosynthesis in an organism or community that the file does not name
Subsystem of GCA_000026225.1 (dienerlab/2026_strain_course), a genome-scale metabolic model of an organism or community that the file does not name. It holds 6 reactions and 1 gene.

- ATP + GSH + Spermidine → Phosphate + H+ + ADP + Glutathionylspermidine in the cytosol. gamma-L-Glutamyl-L-cysteinyl-glycine:spermidine ligase (ADP-forming) (EC 6.3.1.9, 6.3.1.8), encoded by CU928158_2_2784.
- ATP + GSH + Glutathionylspermidine → Phosphate + H+ + ADP + TSH in the cytosol. Glutathionylspermidine:glutathione ligase (ADP-forming) (EC 6.3.1.9, 6.3.1.8), encoded by CU928158_2_2784.
- ATP + GSH + Spermine → Phosphate + H+ + ADP + Glutathionylspermine in the cytosol. glutathione:spermine ligase (ADP-forming) (EC 6.3.1.9, 6.3.1.8), encoded by CU928158_2_2784.
- ATP + GSH + Glutathionylspermine → Phosphate + H+ + ADP + Bis(glutathionyl)spermine in the cytosol. glutathione:glutathionylspermine ligase (ADP-forming) (EC 6.3.1.9, 6.3.1.8), encoded by CU928158_2_2784.
- ATP + GSH + Aminopropylcadaverine → Phosphate + H+ + ADP + Glutathionylaminopropylcadaverine in the cytosol. glutathione:aminopropylcadaverine ligase (ADP-forming) (EC 6.3.1.9, 6.3.1.8), encoded by CU928158_2_2784.
- ATP + GSH + Glutathionylaminopropylcadaverine → Phosphate + H+ + ADP + Homotrypanothione in the cytosol. glutathione:glutathionylaminopropylcadaverine ligase (ADP-forming) (EC 6.3.1.9, 6.3.1.8), encoded by CU928158_2_2784.